One subsystem of AGORA2 Leuconostoc pseudomesenteroides 4882, a genome-scale metabolic model of Leuconostoc pseudomesenteroides 4882, version 2.01: 15 reactions and 18 genes.
Reactions are grouped by the subsystem they have in other AGORA2 strains.

- Acetaldehyde + Coenzyme A + Nicotinamide adenine dinucleotide <=> Acetyl-CoA + proton + Nicotinamide adenine dinucleotide - reduced in the cytoplasm. acetaldehyde dehydrogenase (acetylating) (EC 1.2.1.10), encoded by Q5C_RS02010.
- Acetyl-CoA + Carboxybiotin-carboxyl-carrier protein => Holocarboxylase (biotin covalent bound to Lys residue of apoC) + Malonyl-CoA in the cytoplasm. Acetyl-CoA:carbon-dioxide ligase (ADP-forming) (EC 6.4.1.2), encoded by Q5C_RS06110 and Q5C_RS06105.
- Acetyl-CoA + hydrogenphosphate <=> Acetyl phosphate + Coenzyme A in the cytoplasm. phosphotransacetylase (EC 2.3.1.8), encoded by Q5C_RS07800.
- Acetate + ATP <=> Acetyl phosphate + ADP in the cytoplasm. acetate kinase (EC 2.7.2.1), encoded by Q5C_RS00770 or Q5C_RS00455.
- (R)-Acetoin + Nicotinamide adenine dinucleotide => Diacetyl + proton + Nicotinamide adenine dinucleotide - reduced in the cytoplasm. acetoin dehydrogenase (EC 1.1.1.5), encoded by Q5C_RS04620.
- D-Glyceraldehyde + proton + Nicotinamide adenine dinucleotide - reduced <=> Glycerol + Nicotinamide adenine dinucleotide in the cytoplasm. alcohol dehydrogenase (glycerol) (EC 1.1.1.1), encoded by Q5C_RS02010 or Q5C_RS02885 or Q5C_RS03205.
- butanol + Nicotinamide adenine dinucleotide <=> Butanal + proton + Nicotinamide adenine dinucleotide - reduced in the cytoplasm. alcohol dehydrogenase (butanol) (EC 1.1.1.-), encoded by Q5C_RS00795 and unknown gene.
- 2 Ferricytochrome c + D-lactate => 2 Ferrocytochrome C + 2 proton + Pyruvate in the cytoplasm. D-Lactate dehydrogenase irreversible (EC 1.1.2.4, 1.1.2.5), encoded by Q5C_RS02625 or Q5C_RS02630 or Q5C_RS08560 or Q5C_RS02765 or Q5C_RS08375.
- D-lactate + Nicotinamide adenine dinucleotide <=> proton + Nicotinamide adenine dinucleotide - reduced + Pyruvate in the cytoplasm. D-Lactate Dehydrogenase (EC 1.1.1.28), encoded by Q5C_RS02625 or Q5C_RS02630 or Q5C_RS08375 or Q5C_RS02765 or Q5C_RS08560.
- proton + O2 + hydrogenphosphate + Pyruvate => Acetyl phosphate + Carbon dioxide + Hydrogen peroxide in the cytoplasm. pyruvate oxidase (EC 1.2.3.3), encoded by Q5C_RS02620.
- D-lactate + Ubiquinone-8 => Pyruvate + Ubiquinol-8 in the cytoplasm. D-lactate dehydrogenase (EC 1.1.2.4), encoded by Q5C_RS02630 or Q5C_RS02765 or Q5C_RS08560 or Q5C_RS08375 or Q5C_RS02625.
- 2 Ferricytochrome c + L-lactate => 2 Ferrocytochrome C + 2 proton + Pyruvate in the cytoplasm. L-Lactate dehydrogenase, irreversible, encoded by Q5C_RS03595.
- L-lactate + Ubiquinone-8 => Pyruvate + Ubiquinol-8 in the cytoplasm. L-Lactate dehydrogenase (ubiquinone) (EC 1.1.2.3), encoded by Q5C_RS03595.
- L-lactate + Menaquinone 8 => Menaquinol 8 + Pyruvate in the cytoplasm. L-Lactate dehydrogenase (menaquinone) (EC 1.1.2.3), encoded by Q5C_RS03595.
- L-malate + Nicotinamide adenine dinucleotide phosphate => Carbon dioxide + Nicotinamide adenine dinucleotide phosphate - reduced + Pyruvate in the cytoplasm. Malic Enzyme (NADP) (EC 1.1.1.40), encoded by Q5C_RS09035.

Genes: Q5C_RS02010, Q5C_RS06110, Q5C_RS06105, Q5C_RS00770, Q5C_RS00455, Q5C_RS04620, Q5C_RS02885, Q5C_RS03205, Q5C_RS00795, Q5C_RS02625, Q5C_RS02630, Q5C_RS08560, Q5C_RS02765, Q5C_RS08375, Q5C_RS03595, Q5C_RS09035, Q5C_RS07800, Q5C_RS02620

Subsystem: Pyruvate metabolism